One subsystem of L_lactis_3A (DriesClose/Validation-PaRMMoSaHN), a genome-scale metabolic model of an organism or community that the file does not name: 22 reactions and 1 gene.

1. ATP:cytidine 5'-phosphotransferase, EC 2.7.1.48
   ATP + Cytidine -> H+ + ADP + CMP  (cytosol)
   Genes: EABAIN_08955

2. UTP:cytidine 5'-phosphotransferase, EC 2.7.1.48
   UTP + Cytidine -> H+ + UDP + CMP  (cytosol)
   Genes: EABAIN_08955

3. GTP:cytidine 5'-phosphotransferase, EC 2.7.1.48
   GTP + Cytidine -> H+ + GDP + CMP  (cytosol)
   Genes: EABAIN_08955

4. ITP:cytidine 5'-phosphotransferase, EC 2.7.1.48
   Cytidine + ITP -> H+ + CMP + IDP  (cytosol)
   Genes: EABAIN_08955

5. dATP:cytidine 5'-phosphotransferase, EC 2.7.1.48
   Cytidine + dATP -> H+ + CMP + dADP  (cytosol)
   Genes: EABAIN_08955

6. Cytidine aminohydrolase, EC 3.5.4.5, 3.5.4.14
   H2O + H+ + Cytidine -> NH3 + Uridine  (cytosol)

7. ATP:uridine 5'-phosphotransferase, EC 2.7.1.48
   ATP + Uridine -> H+ + ADP + UMP  (cytosol)
   Genes: EABAIN_08955

8. UTP:uridine 5'-phosphotransferase, EC 2.7.1.48
   UTP + Uridine -> H+ + UDP + UMP  (cytosol)
   Genes: EABAIN_08955

9. GTP:uridine 5'-phosphotransferase, EC 2.7.1.48
   GTP + Uridine -> H+ + UMP + GDP  (cytosol)
   Genes: EABAIN_08955

10. ITP:uridine 5'-phosphotransferase, EC 2.7.1.48
   ITP + Uridine -> H+ + UMP + IDP  (cytosol)
   Genes: EABAIN_08955

11. dATP:uridine 5'-phosphotransferase, EC 2.7.1.48
   Uridine + dATP -> H+ + UMP + dADP  (cytosol)
   Genes: EABAIN_08955

12. dGTP:uridine 5'-phosphotransferase, EC 2.7.1.48
   Uridine + dGTP -> H+ + UMP + dGDP  (cytosol)
   Genes: EABAIN_08955

13. dTTP:uridine 5'-phosphotransferase, EC 2.7.1.48
   Uridine + TTP -> H+ + UMP + dTDP  (cytosol)
   Genes: EABAIN_08955

14. dCTP:uridine 5'-phosphotransferase, EC 2.7.1.48
   Uridine + dCTP -> H+ + UMP + dCDP  (cytosol)
   Genes: EABAIN_08955

15. dUTP:uridine 5'-phosphotransferase, EC 2.7.1.48
   Uridine + dUTP -> H+ + UMP + dUDP  (cytosol)
   Genes: EABAIN_08955

16. dGTP:cytidine 5'-phosphotransferase, EC 2.7.1.48
   Cytidine + dGTP -> H+ + CMP + dGDP  (cytosol)
   Genes: EABAIN_08955

17. dTTP:cytidine 5'-phosphotransferase, EC 2.7.1.48
   Cytidine + TTP -> H+ + CMP + dTDP  (cytosol)
   Genes: EABAIN_08955

18. dCTP:cytidine 5'-phosphotransferase, EC 2.7.1.48
   Cytidine + dCTP -> H+ + CMP + dCDP  (cytosol)
   Genes: EABAIN_08955

19. dUTP:cytidine 5'-phosphotransferase, EC 2.7.1.48
   Cytidine + dUTP -> H+ + CMP + dUDP  (cytosol)
   Genes: EABAIN_08955

20. Deoxycytidine aminohydrolase, EC 3.5.4.5, 3.5.4.14
   H2O + H+ + Deoxycytidine -> NH3 + Deoxyuridine  (cytosol)

21. 5'-deoxy-5-fluorocytidine aminohydrolase, EC 3.5.4.5, 3.5.4.14
   H2O + H+ + 5'-Deoxy-5-fluorocytidine -> NH3 + Doxifluridine  (cytosol)

22. ATP:5-fluorouridine 5'-phosphotransferase, EC 2.7.1.48
   ATP + 5-Fluorouridine -> ADP + 5-Fluorouridine monophosphate  (cytosol)
   Genes: EABAIN_08955

Subsystem: pyrimidine ribonucleosides salvage I